One subsystem of EMBL GEMs Photobacterium leiognathi ATCC 25521, a genome-scale metabolic model of Photobacterium leiognathi ATCC 25521: 11 reactions and 9 genes.
The model file names no subsystems; reactions are grouped by the subsystem or pathway that their identifiers have in BiGG, VMH, KEGG or MetaCyc, so a group may be only a fragment of its pathway.

1. Allantoate amidinohydrolase  reversible, EC 3.5.3.4
   Allantoate + H2O <-> (-)-Ureidoglycolate + Urea  (cytosol)

2. Phosphoribosylpyrophosphate synthetase, EC 2.7.6.1
   ATP + Alpha-D-Ribose 5-phosphate <-> AMP + H+ + 5-Phospho-alpha-D-ribose 1-diphosphate  (cytosol)
   Genes: WP_039860853.1

3. ATP phosphoribosyltransferase, EC 2.4.2.17
   ATP + 5-Phospho-alpha-D-ribose 1-diphosphate -> Diphosphate + 1-(5-Phosphoribosyl)-ATP  (cytosol)
   Genes: WP_023932947.1

4. Phosphoribosyl-ATP pyrophosphatase, EC 3.6.1.31
   H2O + 1-(5-Phosphoribosyl)-ATP -> H+ + Diphosphate + 1-(5-Phosphoribosyl)-AMP  (cytosol)
   Genes: WP_045063983.1

5. Phosphoribosyl-AMP cyclohydrolase, EC 3.5.4.19
   H2O + 1-(5-Phosphoribosyl)-AMP -> 1-(5-Phosphoribosyl)-5-[(5-phosphoribosylamino)methylideneamino]imidazole-4-carboxamide  (cytosol)
   Genes: WP_045063983.1

6. 1-(5-phosphoribosyl)-5-[(5-phosphoribosylamino)methylideneamino)imidazole-4-carboxamide isomerase, EC 5.3.1.16
   1-(5-Phosphoribosyl)-5-[(5-phosphoribosylamino)methylideneamino]imidazole-4-carboxamide <-> 5-[(5-phospho-1-deoxyribulos-1-ylamino)methylideneamino]-1-(5-phosphoribosyl)imidazole-4-carboxamide  (cytosol)
   Genes: WP_045063979.1

7. Imidazole-glycerol-3-phosphate synthase, EC 4.1.3.-
   L-Glutamine + 5-[(5-phospho-1-deoxyribulos-1-ylamino)methylideneamino]-1-(5-phosphoribosyl)imidazole-4-carboxamide -> 5-Amino-1-(5-Phospho-D-ribosyl)imidazole-4-carboxamide + D-erythro-1-(Imidazol-4-yl)glycerol 3-phosphate + L-Glutamate + H+  (cytosol)
   Genes: WP_045063978.1 and WP_045063981.1

8. Imidazoleglycerol-phosphate dehydratase, EC 4.2.1.19
   D-erythro-1-(Imidazol-4-yl)glycerol 3-phosphate -> H2O + 3-(Imidazol-4-yl)-2-oxopropyl phosphate  (cytosol)
   Genes: WP_080892210.1

9. Histidinol-phosphate transaminase, EC 2.6.1.9
   L-Glutamate + 3-(Imidazol-4-yl)-2-oxopropyl phosphate -> 2-Oxoglutarate + L-Histidinol phosphate  (cytosol)
   Genes: WP_080892209.1

10. Histidinol-phosphatase, EC 3.1.3.15
   H2O + L-Histidinol phosphate -> L-Histidinol + Phosphate  (cytosol)
   Genes: WP_080892210.1

11. Histidinol dehydrogenase, EC 1.1.1.23
   H2O + L-Histidinol + 2 NAD+ -> 3 H+ + L-Histidine + 2 NADH  (cytosol)
   Genes: WP_045063976.1

Subsystem: Histidine metabolism